One subsystem of iOpol (iAMB-RWTH-Aachen/Opol-GSMM), a genome-scale metabolic model of an organism or community that the file does not name: 114 reactions and 23 genes.
The model file names no subsystems; reactions are grouped by the subsystem or pathway that their identifiers have in BiGG, VMH, KEGG or MetaCyc, so a group may be only a fragment of its pathway.

reaction | equation | compartment | EC | gene rule | PMID
Average fatty acyl-CoA transport into mitochondria | Average acyl-CoA [cytosol] <-> Average acyl-CoA [mitochondrion] | several | - | - | -
Average fatty acid transport into mitochondria | Average fatty acid [cytosol] <-> Average fatty acid [mitochondrion] | several | - | - | -
Cardiolipin transport to cytosol for phospholipid composition | Cardiolipin, yeast-specific [mitochondrion] <-> Cardiolipin, yeast-specific [cytosol] | several | - | - | -
3-Carboxy-4-methyl-2-oxopentanoate transport, diffusion, mitochondrial | 3-Carboxy-4-methyl-2-oxopentanoate [cytosol] <-> 3-Carboxy-4-methyl-2-oxopentanoate [mitochondrion] | several | - | - | -
4-aminobutanal mitochondrial transport via diffusion | 4-Aminobutanal [cytosol] <-> 4-Aminobutanal [mitochondrion] | several | - | - | -
4-aminobutanoate mitochondrial transport via diffusion | 4-Aminobutanoate [cytosol] <-> 4-Aminobutanoate [mitochondrion] | several | - | - | -
4-hydroxy-2-oxoglutarate mitochondrial transport via diffusion | 4-Hydroxy-2-oxoglutarate [cytosol] <-> 4-Hydroxy-2-oxoglutarate [mitochondrion] | several | - | - | -
trans-4-hydroxy-L-proline mitochondrial transport via diffusion | trans-4-Hydroxy-L-proline [cytosol] <-> trans-4-Hydroxy-L-proline [mitochondrion] | several | - | - | -
adenine reversible transport, mitochondria | Adenine [cytosol] <-> Adenine [mitochondrion] | several | - | - | -
arginine mitochondrial transport via proton symport | H+ [cytosol] + L-Arginine [cytosol] -> H+ [mitochondrion] + L-Arginine [mitochondrion] | several | - | - | -
asparagine mitochondrial transport via proton transport | H+ [cytosol] + L-Asparagine [cytosol] -> H+ [mitochondrion] + L-Asparagine [mitochondrion] | several | - | - | -
L-asparagine transport, mitochondrial | L-Asparagine [cytosol] <-> L-Asparagine [mitochondrion] | several | - | OGAPODRAFT_8492 | -
L-erythro-4-hydroxyglutamate mitochondrial transport via diffusion | L-erythro-4-Hydroxyglutamate [cytosol] <-> L-erythro-4-Hydroxyglutamate [mitochondrion] | several | - | - | -
D-erythrose 4-phosphate mtiochondrial transport via diffusion | D-Erythrose 4-phosphate [cytosol] <-> D-Erythrose 4-phosphate [mitochondrion] | several | - | - | -
Formate transport, nuclear | Formate [mitochondrion] <-> Formate [cytosol] | several | - | - | -
guanosine facilated transport in mitochondria | H+ [cytosol] + Guanosine [cytosol] -> H+ [mitochondrion] + Guanosine [mitochondrion] | several | - | - | -
guanine mitochondrial transport via diffusion | Guanine [cytosol] <-> Guanine [mitochondrion] | several | - | - | -
indole-3-acetate mitochondrial transport via diffusion | Indole-3-acetate [cytosol] <-> Indole-3-acetate [mitochondrion] | several | - | - | -
L-lactate transport, mitochondrial | H+ [cytosol] + L-Lactate [cytosol] -> H+ [mitochondrion] + L-Lactate [mitochondrion] | several | - | - | -
Lysine mitochondrial transport via proton symport | H+ [cytosol] + L-Lysine [cytosol] -> H+ [mitochondrion] + L-Lysine [mitochondrion] | several | - | - | -
histidine mitochondrial transport via proton symport | H+ [cytosol] + L-Histidine [cytosol] -> H+ [mitochondrion] + L-Histidine [mitochondrion] | several | - | - | -
NMN mitochondrial transport via proton symport | H+ [cytosol] + Nicotinamide D-ribonucleotide [cytosol] -> H+ [mitochondrion] + Nicotinamide D-ribonucleotide [mitochondrion] | several | - | - | -
panthetheine 4'-phosphate reversible mitochondrial transport | Pantetheine 4'-phosphate [cytosol] <-> Pantetheine 4'-phosphate [mitochondrion] | several | - | - | -
Adenosine 3',5'-bisphosphate mitochondrial transport | Adenosine 3',5'-bisphosphate [cytosol] <-> Adenosine 3',5'-bisphosphate [mitochondrion] | several | - | - | -
Phenylalanine mitochondrial transport via proton symport | H+ [cytosol] + L-Phenylalanine [cytosol] -> H+ [mitochondrion] + L-Phenylalanine [mitochondrion] | several | - | - | -
PRPP reversible transport, mitochondrial | 5-Phospho-alpha-D-ribose 1-diphosphate [cytosol] <-> 5-Phospho-alpha-D-ribose 1-diphosphate [mitochondrion] | several | - | - | -
Quinolinate reversible mitochondrial transport | Quinolinate [cytosol] <-> Quinolinate [mitochondrion] | several | - | - | -
Riboflavin reversible mitochondrial transport | Riboflavin [cytosol] -> Riboflavin [mitochondrion] | several | - | - | -
tryptophan mitochondrial transport via proton symport | H+ [cytosol] + L-Tryptophan [cytosol] -> H+ [mitochondrion] + L-Tryptophan [mitochondrion] | several | - | - | -
Farnesyl diphosphate transport into mitochondria | Farnesyl diphosphate [cytosol] <-> Farnesyl diphosphate [mitochondrion] | several | - | - | -
2-Dehydro-3-deoxy-D-arabino-heptonate7-phohsphate mitochondrial transport via diffusion | 2-Dehydro-3-deoxy-D-arabino-heptonate 7-phosphate [cytosol] <-> 2-Dehydro-3-deoxy-D-arabino-heptonate 7-phosphate [mitochondrion] | several | - | - | -
2-oxoadipate transport out of mitochondria via diffusion | 2-Oxoadipate [mitochondrion] -> 2-Oxoadipate [cytosol] | several | - | - | -
3-(4-hydroxyphenyl)pyruvate mitochondrial transport via proton symport | H+ [cytosol] + 3-(4-Hydroxyphenyl)pyruvate [cytosol] -> H+ [mitochondrion] + 3-(4-Hydroxyphenyl)pyruvate [mitochondrion] | several | - | - | -
3-Octaprenyl-4-hydroxybenzoate mitochondrial transport | 3-Hexaprenyl-4-hydroxybenzoate [cytosol] <-> 3-Hexaprenyl-4-hydroxybenzoate [mitochondrion] | several | - | - | -
4-Aminobenzoate mitochondrial transport via diffusion | 4-Aminobenzoate [cytosol] <-> 4-Aminobenzoate [mitochondrion] | several | - | - | -
O-acetylcarnintine transport into mitochondria via diffusion | O-Acetylcarnitine [cytosol] -> O-Acetylcarnitine [mitochondrion] | several | - | - | -
ADP/ATP transporter, mitochondrial | ADP [cytosol] + ATP [mitochondrion] -> ATP [cytosol] + ADP [mitochondrion] | several | - | OGAPODRAFT_15396 | -
citrate transport, mitochondrial | Citrate [cytosol] + Phosphoenolpyruvate [mitochondrion] <-> Phosphoenolpyruvate [cytosol] + Citrate [mitochondrion] | several | - | OGAPODRAFT_99703 | -
citrate transport, mitochondrial | Citrate [cytosol] + L-Malate [mitochondrion] <-> L-Malate [cytosol] + Citrate [mitochondrion] | several | - | OGAPODRAFT_99703 or OGAPODRAFT_22860 or OGAPODRAFT_15454 | -
citrate transport, mitochondrial | Citrate [cytosol] + Isocitrate [mitochondrion] <-> Isocitrate [cytosol] + Citrate [mitochondrion] | several | - | OGAPODRAFT_99703 or OGAPODRAFT_15454 | -
alpha-ketoglutarate/malate transporter | L-Malate [cytosol] + 2-Oxoglutarate [mitochondrion] -> 2-Oxoglutarate [cytosol] + L-Malate [mitochondrion] | several | - | OGAPODRAFT_15517 | -
2-oxodicarboylate transporter, mitochondrial | 2-Oxoglutarate [mitochondrion] + Oxaloglutarate [cytosol] <-> 2-Oxoglutarate [cytosol] + Oxaloglutarate [mitochondrion] | several | - | OGAPODRAFT_15517 | -
malate transport, mitochondrial | L-Malate [cytosol] + Phosphate [mitochondrion] -> Phosphate [cytosol] + L-Malate [mitochondrion] | several | - | OGAPODRAFT_16239 | -
L-carnitine transport out of mitochondria via diffusion | Carnitine [mitochondrion] -> Carnitine [cytosol] | several | - | - | -
dhnpt mitochondrial transport | Dihydroneopterin [cytosol] <-> Dihydroneopterin [mitochondrion] | several | 5.1.99. | - | -
Dihydropteroate mitochondrial transport via diffusion | Dihydropteroate [cytosol] <-> Dihydropteroate [mitochondrion] | several | - | - | -
D-lactate transport, mitochondrial | H+ [cytosol] + D-Lactate [cytosol] -> H+ [mitochondrion] + D-Lactate [mitochondrion] | several | - | - | -
D-lactate/pyruvate antiport, mitochondrial | Pyruvate [mitochondrion] + D-Lactate [cytosol] <-> Pyruvate [cytosol] + D-Lactate [mitochondrion] | several | - | - | -
pyruvate mitochondrial transport via proton symport | H+ [cytosol] + Pyruvate [cytosol] -> H+ [mitochondrion] + Pyruvate [mitochondrion] | several | - | - | -
glycoaldehyde mitochondrial transport | Glycolaldehyde [cytosol] <-> Glycolaldehyde [mitochondrion] | several | - | - | -
indole-3-acetaldehyde mitochondrial transport via diffusion | Indole-3-acetaldehyde [cytosol] <-> Indole-3-acetaldehyde [mitochondrion] | several | - | - | -
pantothenate mitochondrial transport | (R)-Pantoate [cytosol] <-> (R)-Pantoate [mitochondrion] | several | - | - | -
phosphate transporter, mitochondrial | H+ [cytosol] + Phosphate [cytosol] <-> H+ [mitochondrion] + Phosphate [mitochondrion] | several | - | OGAPODRAFT_17330 | -
2-Methylbutanal transport (mitochondrial) | 2-Methylbutanal [cytosol] <-> 2-Methylbutanal [mitochondrion] | several | - | - | -
2-methyl-1-butanol transport (mitochondrial) | 2-methyl-1-butanol [cytosol] <-> 2-methyl-1-butanol [mitochondrion] | several | - | - | -
2-methylpropanal transport (mitochondrial) | 2-methylpropanal [cytosol] <-> 2-methylpropanal [mitochondrion] | several | - | - | -
3-Hexaprenyl-4,5-dihydroxybenzoate transport, mitochondrial | 3-Hexaprenyl-4,5-dihydroxybenzoate [cytosol] <-> 3-Hexaprenyl-4,5-dihydroxybenzoate [mitochondrion] | several | - | - | -
3-methylbutanal transport (mitochondrial) | 3-Methylbutanal [cytosol] <-> 3-Methylbutanal [mitochondrion] | several | - | - | -
CTP/CMP antiport | 2 H+ [cytosol] + CTP [cytosol] + CMP [mitochondrion] -> 2 H+ [mitochondrion] + CMP [cytosol] + CTP [mitochondrion] | several | - | OGAPODRAFT_15250 | -
isoamyl alcohol transport (mitochondrial) | Isoamyl alcohol [cytosol] <-> Isoamyl alcohol [mitochondrion] | several | - | - | -
isobutyl alcohol transport (mitochondrial) | Isobutyl alcohol [cytosol] <-> Isobutyl alcohol [mitochondrion] | several | - | - | -
Tryptophol transport (mitochondrial) | Indole-3-ethanol [cytosol] <-> Indole-3-ethanol [mitochondrion] | several | - | - | -
Isopentenyl diphosphate transport, mitochondrial | Isopentenyl diphosphate [cytosol] <-> Isopentenyl diphosphate [mitochondrion] | several | - | - | -
Phenylacetaldehyde transport (mitochondrial) | Phenylacetaldehyde [cytosol] <-> Phenylacetaldehyde [mitochondrion] | several | - | - | -
all-trans-Pentaprenyl diphosphate transport, mitochondrial | All trans Pentaprenyl diphosphate [cytosol] <-> All trans Pentaprenyl diphosphate [mitochondrion] | several | - | - | -
Glutamate transport (uniporter), mitochondrial | L-Glutamate [cytosol] -> L-Glutamate [mitochondrion] | several | - | OGAPODRAFT_8492 | -
Thiamine diphosphate transport, mitochondria | Thiamine diphosphate [cytosol] -> Thiamine diphosphate [mitochondrion] | several | - | OGAPODRAFT_15739 | -
10-Formyltetrahydrofolate mitochondrial transport via diffusion | 10-Formyltetrahydrofolate [cytosol] <-> 10-Formyltetrahydrofolate [mitochondrion] | several | - | - | -
5-Methyltetrahydrofolate mitochondrial transport via diffusion | 5-Methyltetrahydrofolate [cytosol] <-> 5-Methyltetrahydrofolate [mitochondrion] | several | - | - | -
L-glutamine transport via electroneutral transporter | L-Glutamine [cytosol] <-> L-Glutamine [mitochondrion] | several | - | OGAPODRAFT_8492 | -
glycine passive transport to mitochondria | Glycine [cytosol] <-> Glycine [mitochondrion] | several | - | OGAPODRAFT_8492 | -
Propionate transport, diffusion | Propionate [cytosol] <-> Propionate [mitochondrion] | several | - | - | -
5,6,7,8-Tetrahydrofolate transport, diffusion, mitochondrial | Tetrahydrofolate [cytosol] <-> Tetrahydrofolate [mitochondrion] | several | - | - | -
Valine reversible mitochondrial transport | L-Valine [cytosol] -> L-Valine [mitochondrion] | several | - | OGAPODRAFT_8492 | -
Glutathione disulfide Mitochondrial permease | Oxidized glutathione [cytosol] <-> Oxidized glutathione [mitochondrion] | several | - | - | -
L-methionine mitochondrial permease | L-Methionine [mitochondrion] -> L-Methionine [cytosol] | several | - | OGAPODRAFT_8492 | -
acetoacetate mitochondrial membrane diffusion | Acetoacetate [cytosol] <-> Acetoacetate [mitochondrion] | several | - | - | -
(S)-Methylmalonate semialdehyde transport to the mitochondria | (S)-Methylmalonate semialdehyde [cytosol] <-> (S)-Methylmalonate semialdehyde [mitochondrion] | several | - | - | -
dihydrofolate reversible mitochondrial transport | 7,8-Dihydrofolate [cytosol] <-> 7,8-Dihydrofolate [mitochondrion] | several | - | - | -
L-proline transport, mitochondrial | L-Proline [cytosol] <-> L-Proline [mitochondrion] | several | - | OGAPODRAFT_8492 | -
all-trans-Hexaprenyl diphosphate Mitochondrial permease | all-trans-Hexaprenyl diphosphate [cytosol] <-> all-trans-Hexaprenyl diphosphate [mitochondrion] | several | - | - | -
2-Dehydropantoate mitochondrial transport | 2-Dehydropantoate [cytosol] <-> 2-Dehydropantoate [mitochondrion] | several | - | - | -
2-Isopropylmalate transport, diffusion, mitochondrial | 3-Carboxy-3-hydroxy-4-methylpentanoate [cytosol] <-> 3-Carboxy-3-hydroxy-4-methylpentanoate [mitochondrion] | several | - | - | -
3-methyl-2-oxobutanoate transport, diffusion, mitochondrial | 3-Methyl-2-oxobutanoate [cytosol] <-> 3-Methyl-2-oxobutanoate [mitochondrion] | several | - | - | -
3-Methyl-2-oxopentanoate transport, diffusion, mitochondrial | (S)-3-Methyl-2-oxopentanoate [cytosol] <-> (S)-3-Methyl-2-oxopentanoate [mitochondrion] | several | - | - | -
4-Hydroxybenzoate mitochondrial transport | 4-Hydroxybenzoate [cytosol] <-> 4-Hydroxybenzoate [mitochondrion] | several | - | - | -
acetaldehyde mitochondrial diffusion | Acetaldehyde [mitochondrion] <-> Acetaldehyde [cytosol] | several | - | - | -
acetate transport, mitochondrial | Acetate [cytosol] <-> Acetate [mitochondrion] | several | - | - | -
S-adenosyl-L-homocysteine reversible transport, mitochondrial | S-Adenosyl-L-homocysteine [cytosol] <-> S-Adenosyl-L-homocysteine [mitochondrion] | several | - | - | -
S-Adenosyl-L-methionine reversible transport, mitochondrial | S-Adenosyl-L-methionine [cytosol] <-> S-Adenosyl-L-methionine [mitochondrion] | several | - | OGAPODRAFT_51722 | -
CO2 transport (diffusion), mitochondrial | CO2 [cytosol] <-> CO2 [mitochondrion] | several | - | - | -
carnithine-acetylcarnithine carrier, mitochondrial | O-Acetylcarnitine [cytosol] + Carnitine [mitochondrion] -> Carnitine [cytosol] + O-Acetylcarnitine [mitochondrion] | several | - | OGAPODRAFT_74631 | -
dihydroxyacetone phosphate transport, mitochondrial | Dihydroxyacetone phosphate [mitochondrion] <-> Dihydroxyacetone phosphate [cytosol] | several | - | - | -
ethanol transport to mitochondria (diffusion) | Ethanol [cytosol] <-> Ethanol [mitochondrion] | several | - | - | -
FAD/FMN antiport | FMN [mitochondrion] + FAD [cytosol] -> FAD [mitochondrion] + FMN [cytosol] | several | - | OGAPODRAFT_15348 | -
H2O transport, mitochondrial | H2O [cytosol] <-> H2O [mitochondrion] | several | - | - | -
Hydroxymethylglutaryl-CoA reversible mitochondrial transport | Hydroxymethylglutaryl-CoA [cytosol] <-> Hydroxymethylglutaryl-CoA [mitochondrion] | several | - | - | -
NH3 mitochondrial transport | Ammonium [cytosol] <-> Ammonium [mitochondrion] | several | - | - | -
O2 transport (diffusion) | Oxygen [cytosol] <-> Oxygen [mitochondrion] | several | - | - | -
oxaloacetate transport, mitochondrial | H+ [cytosol] + Oxaloacetate [cytosol] -> H+ [mitochondrion] + Oxaloacetate [mitochondrion] | several | - | OGAPODRAFT_24938 | -
ornithine mitochondrial transport via proton antiport | H+ [cytosol] + Ornithine [mitochondrion] -> H+ [mitochondrion] + Ornithine [cytosol] | several | - | OGAPODRAFT_17542 or OGAPODRAFT_100977 | -
GTP/GDP translocase, mitochondrial (electroneutral) | H+ [cytosol] + GTP [cytosol] + GDP [mitochondrion] -> GDP [cytosol] + H+ [mitochondrion] + GTP [mitochondrion] | several | - | OGAPODRAFT_16490 | -
2obut transporter (mitochondrial) | 2-Oxobutanoate [cytosol] <-> 2-Oxobutanoate [mitochondrion] | several | - | - | -
Alanine transport from mitochondia to cytoplasm | L-Alanine [mitochondrion] -> L-Alanine [cytosol] | several | - | OGAPODRAFT_8492 | -
2-phenylethanol reversible transport, mitochondrial | 2-Phenylethanol [mitochondrion] <-> 2-Phenylethanol [cytosol] | several | - | - | -
CoA transporter (mitochondrial), irreversible | CoA [cytosol] -> CoA [mitochondrion] | several | - | OGAPODRAFT_95363 | -
UTP/UMP antiport | 2 H+ [cytosol] + UTP [cytosol] + UMP [mitochondrion] -> 2 H+ [mitochondrion] + UMP [cytosol] + UTP [mitochondrion] | several | - | OGAPODRAFT_15250 | -
Isoleucine transport from mitochondria to cytosol | L-Isoleucine [mitochondrion] -> L-Isoleucine [cytosol] | several | - | OGAPODRAFT_8492 | -
phosphate transport via hydroxide ion symport, mitochondrial | Phosphate [cytosol] + hydroxide ion [mitochondrion] <-> Phosphate [mitochondrion] + hydroxide ion [cytosol] | several | - | OGAPODRAFT_78218 | -
aspartate mitochondrial transport via proton symport | H+ [cytosol] + L-Aspartate [cytosol] -> H+ [mitochondrion] + L-Aspartate [mitochondrion] | several | - | - | -
Aspartate-glutamate transporter | L-Glutamate [cytosol] + L-Aspartate [mitochondrion] -> L-Aspartate [cytosol] + L-Glutamate [mitochondrion] | several | - | OGAPODRAFT_8492 or OGAPODRAFT_16444 | -
fumarate reductase, cytosolic/mitochondrial | FADH2 [mitochondrion] + Fumarate [cytosol] -> FAD [mitochondrion] + Succinate [cytosol] | several | 1.3.99.1 | OGAPODRAFT_15471 | -
succinate transport, mitochondrial | Phosphate [mitochondrion] + Succinate [cytosol] -> Phosphate [cytosol] + Succinate [mitochondrion] | several | - | OGAPODRAFT_16239 | -
succinate-fumarate transport, mitochondrial | Succinate [cytosol] + Fumarate [mitochondrion] -> Fumarate [cytosol] + Succinate [mitochondrion] | several | - | OGAPODRAFT_16239 or OGAPODRAFT_7720 or OGAPODRAFT_17052 | -

Genes: OGAPODRAFT_15396, OGAPODRAFT_99703, OGAPODRAFT_15471, OGAPODRAFT_15517, OGAPODRAFT_17330, OGAPODRAFT_15250, OGAPODRAFT_8492, OGAPODRAFT_15739, OGAPODRAFT_51722, OGAPODRAFT_22860, OGAPODRAFT_15454, OGAPODRAFT_74631, OGAPODRAFT_15348, OGAPODRAFT_16239, OGAPODRAFT_24938, OGAPODRAFT_17542, OGAPODRAFT_100977, OGAPODRAFT_7720, OGAPODRAFT_17052, OGAPODRAFT_16444, OGAPODRAFT_16490, OGAPODRAFT_95363, OGAPODRAFT_78218

Subsystem: Transport, Mitochondrial